One subsystem of iCW773_rgly (kaistsystemsbiology/MEResource), a genome-scale metabolic model of an organism or community that the file does not name: 19 reactions and 21 genes.
The model file names no subsystems; reactions are grouped by the subsystem or pathway that their identifiers have in BiGG, VMH, KEGG or MetaCyc, so a group may be only a fragment of its pathway.

reaction | equation | compartment | EC | gene rule | PMID
3-deoxy-D-arabino-heptulosonate 7-phosphate synthetase | D-Erythrose 4-phosphate + H2O + Phosphoenolpyruvate => 2-Dehydro-3-deoxy-D-arabino-heptonate 7-phosphate + Phosphate | cytoplasm | 2.5.1.54 | cg1129 and cg2391 | -
3-dehydroquinate synthase | 2-Dehydro-3-deoxy-D-arabino-heptonate 7-phosphate => 3-Dehydroquinate + Phosphate | cytoplasm | 4.2.3.4 | cg1827 | -
3-dehydroquinate dehydratase, irreversible | 3-Dehydroquinate => 3-Dehydroshikimate + H2O | cytoplasm | 4.2.1.10 | cg0503 | -
shikimate dehydrogenase | 3-Dehydroshikimate + H+ + NADPH <=> NADP+ + Shikimate | cytoplasm | 1.1.1.25, 1.1.1.282 | cg0504 and cg1283 and cg1835 | -
shikimate kinase | ATP + Shikimate => ADP + H+ + Shikimate 5-phosphate | cytoplasm | 2.7.1.71 | cg1828 | -
3-phosphoshikimate 1-carboxyvinyltransferase | Phosphoenolpyruvate + Shikimate 5-phosphate <=> 5-O-(1-Carboxyvinyl)-3-phosphoshikimate + Phosphate | cytoplasm | 2.5.1.19 | cg0873 | -
chorismate synthase | 5-O-(1-Carboxyvinyl)-3-phosphoshikimate => chorismate + Phosphate | cytoplasm | 4.2.3.5 | cg1829 | -
chorismate mutase | chorismate => Prephenate | cytoplasm | 5.4.99.5 | cg0975 | -
prephenate dehydratase | H+ + Prephenate => CO2 + H2O + Phenylpyruvate | cytoplasm | 4.2.1.51, 4.2.1.91 | cg3207 | -
phenylalanine transaminase | L-Glutamate + Phenylpyruvate <=> 2-Oxoglutarate + L-Phenylalanine | cytoplasm | 2.6.1.1, 2.6.1.5, 2.6.1.57 | cg0267 or cg2304 | -
tyrosine transaminase | 3-(4-Hydroxyphenyl)pyruvate + L-Glutamate <=> 2-Oxoglutarate + L-Tyrosine | cytoplasm | 2.6.1.1, 2.6.1.5, 2.6.1.57 | cg0267 or cg2304 | -
prephenate dehydrogenase | NAD+ + Prephenate => 3-(4-Hydroxyphenyl)pyruvate + CO2 + NADH | cytoplasm | 1.3.1.12 | cg0279 | -
anthranilate synthase | chorismate + L-Glutamine => Anthranilate + L-Glutamate + H+ + Pyruvate | cytoplasm | 4.1.3.27 | cg3359 and cg3360 | -
anthranilate phosphoribosyltransferase | Anthranilate + 5-Phospho-alpha-D-ribose 1-diphosphate => Diphosphate + N-(5-Phospho-D-ribosyl)anthranilate | cytoplasm | 2.4.2.18 | cg3361 | -
phosphoribosylanthranilate isomerase (irreversible) | N-(5-Phospho-D-ribosyl)anthranilate => 1-(2-Carboxyphenylamino)-1-deoxy-D-ribulose 5-phosphate | cytoplasm | 5.3.1.24 | cg3362 | -
indole-3-glycerol-phosphate synthase | 1-(2-Carboxyphenylamino)-1-deoxy-D-ribulose 5-phosphate + H+ => C'-(3-Indolyl)-glycerol 3-phosphate + CO2 + H2O | cytoplasm | 4.1.1.48 | cg3362 | -
tryptophan synthase (indoleglycerol phosphate) | C'-(3-Indolyl)-glycerol 3-phosphate + L-Serine => Glyceraldehyde 3-phosphate + H2O + L-Tryptophan | cytoplasm | 4.2.1.20 | cg3363 and cg3364 | -
tryptophan synthase (indoleglycerol phosphate) | C'-(3-Indolyl)-glycerol 3-phosphate => Glyceraldehyde 3-phosphate + Indole | cytoplasm | 4.1.2.8, 4.2.1.20 | cg3363 and cg3364 | -
tryptophan synthase (indole) | Indole + L-Serine => H2O + L-Tryptophan | cytoplasm | 4.2.1.122, 4.2.1.20 | cg3363 and cg3364 | -

Genes: cg0873, cg1827, cg1829, cg0503, cg0504, cg1283, cg1835, cg1129, cg2391, cg1828, cg0975, cg0267, cg2304, cg3207, cg3363, cg3364, cg3362, cg3361, cg3359, cg3360, cg0279

Subsystem: Tyrosine, Tryptophan, and Phenylalanine Metabolism